One subsystem of Path2Models BMID000000141507, a genome-scale metabolic model of Sulfolobus islandicus (strain M.16.4 / Kamchatka #3): 2 reactions and 2 genes.
The model assigns no subsystems; reactions are grouped by the KEGG pathway of their KEGG reaction, so a group may be only a fragment of its pathway. Arrows are two-way because the pipeline did not curate directions.

reaction | equation | compartment | EC | gene rule | PMID
1-hydroxymethylnaphthalene:NAD+ oxidoreductase | H(+) + NADH(2-) + 1-naphthaldehyde ⇌ (1-naphthyl)methanol + NAD(+) | intracellular | 1.1.1.1 | M164_RS02010 [M164_0412] or M164_RS04275 [M164_0866] | -
(2-naphthyl)methanol:NAD+ oxidoreductase | H(+) + NADH(2-) + 2-naphthaldehyde ⇌ (2-naphthyl)methanol + NAD(+) | intracellular | 1.1.1.1, 1.1.1.90 | M164_RS02010 [M164_0412] or M164_RS04275 [M164_0866] | -

Genes: M164_RS02010, M164_RS04275

Subsystem: Naphthalene degradation